AGORA2 Escherichia coli KTE27: Nucleotide sugar metabolism
Organism: Escherichia coli KTE27
6 reactions and 21 genes.

1. GTP:alpha-D-glucose-1-phosphate guanylyltransferase
   D-Glucose 1-phosphate + GTP + H+ -> GDP-glucose + Diphosphate  (cytosol)
   Genes: WEM_RS05225 or WEM_RS19200 or WP_000030755.1 or WP_000011611.1

2. CDP-3,6-dideoxy-D-glucose 2-epimerase
   CDP-3,6-dideoxy-D-glucose <-> CDP-3,6-dideoxy-D-mannose  (cytosol)
   Genes: WEM_RS01100 or WEM_RS10435 or WEM_RS05200 or WP_000735124.1 or WP_000723250.1 or WP_000866674.1

3. ADP:glucose-1-phosphate adenylyltransferase
   ADP + D-Glucose 1-phosphate + H+ <-> ADP alpha-D-glucoside(2-) + phosphate  (cytosol)
   Genes: WP_001090357.1

4. Glucose-1-Phosphate Thymidylyltransferase, EC 2.7.7.24
   dTTP + D-Glucose 1-phosphate + H+ -> dTDP-glucose(2-) + Diphosphate  (cytosol)
   Genes: WP_000857548.1 or WEM_RS10420 or WEM_RS21970 or WEM_RS01085
   MetaNetX MNXR69063

5. DTDPglucose 4, 6-Dehydratase, EC 4.2.1.46
   dTDP-glucose(2-) -> dTDP-4-dehydro-6-deoxy-alpha-D-glucose(2-) + H2O  (cytosol)
   Genes: WP_001226621.1 or WEM_RS10410 or WP_000699418.1 or WEM_RS01090
   MetaNetX MNXR5009

6. ATP:D-ribose-5-phosphate 1-phosphotransferase
   ATP + alpha-D-Ribose 5-phosphate <-> ADP + H+ + D-Ribose 1,5-bisphosphate  (cytosol)
   Genes: WP_000068076.1 or WEM_RS14165